JB_bin_2_pep (JianfengLiu1/Biohydrogen_GEMs_iMeta): Threonine and Lysine Metabolism
Organism: an organism or community that the file does not name
11 reactions and 9 genes.
The model file names no subsystems; reactions are grouped by the subsystem or pathway that their identifiers have in BiGG, VMH, KEGG or MetaCyc, so a group may be only a fragment of its pathway.

1. Aspartate kinase, EC 2.7.2.4
   L-Aspartate + ATP <-> 4-Phospho-L-aspartate + ADP  (cytosol)
   Genes: JB_bin_2_GM001565

2. Aspartate-semialdehyde dehydrogenase, EC 1.2.1.11
   L-Aspartate 4-semialdehyde + NADP+ + Phosphate <-> 4-Phospho-L-aspartate + H+ + NADPH  (cytosol)
   Genes: JB_bin_2_GM000416

3. L-allo-threonine dehydrogenase, EC 1.1.1.381
   L-Allo-threonine + NADP+ <-> L-2-Amino-3-oxobutanoate + H+ + NADPH  (cytosol)

4. Diaminopimelate epimerase, EC 5.1.1.7
   LL-2,6-Diaminoheptanedioate <-> Meso-2,6-Diaminoheptanedioate  (cytosol)
   Genes: JB_bin_2_GM000739

5. Diaminopimelate decarboxylase, EC 4.1.1.20
   Meso-2,6-Diaminoheptanedioate + H+ -> CO2 + L-Lysine  (cytosol)
   Genes: JB_bin_2_GM000230

6. Homoserine dehydrogenase (NADPH), EC 1.1.1.3
   L-Homoserine + NADP+ <-> L-Aspartate 4-semialdehyde + H+ + NADPH  (cytosol)
   Genes: JB_bin_2_GM001564

7. Dihydrodipicolinate synthase
   L-Aspartate 4-semialdehyde + Pyruvate -> 2,3-Dihydrodipicolinate + 2 H2O + H+  (cytosol)
   Genes: JB_bin_2_GM000415

8. Dihydrodipicolinate reductase (NADPH), EC 1.3.1.26
   2,3-Dihydrodipicolinate + H+ + NADPH -> NADP+ + 2,3,4,5-Tetrahydrodipicolinate  (cytosol)
   Genes: JB_bin_2_GM000414

9. L-allo-Threonine Aldolase
   L-Allo-threonine -> Acetaldehyde + Glycine  (cytosol)
   Genes: JB_bin_2_GM000069

10. Threonine synthase, EC 4.2.3.1
   H2O + O-Phospho-L-homoserine -> Phosphate + L-Threonine  (cytosol)
   Genes: JB_bin_2_GM001201

11. Threonine aldolase, EC 4.1.2.48, 4.1.2.5
   L-Threonine -> Acetaldehyde + Glycine  (cytosol)
   Genes: JB_bin_2_GM000069

Genes: JB_bin_2_GM000416, JB_bin_2_GM001565, JB_bin_2_GM000230, JB_bin_2_GM000739, JB_bin_2_GM000414, JB_bin_2_GM000415, JB_bin_2_GM001564, JB_bin_2_GM000069, JB_bin_2_GM001201